beta-Alanine metabolism in Bifidobacterium gallinarum == saeculare  (metagenomic species pangenome msp_0878)
Subsystem of Gut microbiome atlas model msp_0878, a genome-scale metabolic model of Bifidobacterium gallinarum == saeculare  (metagenomic species pangenome msp_0878). It holds 5 reactions.
The model file names no subsystems; reactions are grouped by the subsystem or pathway that their identifiers have in BiGG, VMH, KEGG or MetaCyc, so a group may be only a fragment of its pathway.

1. beta-Aminopropion aldehyde:NAD+ oxidoreductase, EC 1.2.1.3
   H2O + NAD + 3-Aminopropanal → NADH + 2 H+ + beta-Alanine  (cytosol)

2. 3-Aminopropanoate:2-oxoglutarate aminotransferase, EC 2.6.1.19, 2.6.1.55
   2-Oxoglutarate + beta-Alanine ⇌ L-Glutamate + 3-Oxopropanoate  (cytosol)

3. L-Lysine:beta-alanine ligase (AMP-forming), EC 6.3.2.11
   ATP + L-Lysine + beta-Alanine → PPi + AMP + beta-Alanyl-L-lysine  (cytosol)

4. L-Arginine:beta-alanine ligase (AMP-forming), EC 6.3.2.11
   ATP + L-Arginine + beta-Alanine → PPi + AMP + beta-Alanyl-L-arginine  (cytosol)

5. Propanoyl-CoA:(acceptor) 2,3-oxidoreductase, EC 1.3.99.3
   Acrylyl-CoA + FADH2 → FAD + Propionyl-CoA  (cytosol)